SRR9220076.asm1 (Gibbons-Lab/2021_microbiome_course_data): Tyrosine metabolism
Organism: an organism or community that the file does not name
5 reactions and 3 genes.
The model file names no subsystems; reactions are grouped by the subsystem or pathway that their identifiers have in BiGG, VMH, KEGG or MetaCyc, so a group may be only a fragment of its pathway.

- Homogentisate + O2 → 4 Maleylacetoacetate + H+ in the cytosol. Homogentisateoxygen 1 2 oxidoreductase  decyclizing (EC 1.13.11.5), no gene assigned.
- 4 Maleylacetoacetate → 4 Fumarylacetoacetate in the cytosol. Maleylacetoacetate isomerase (EC 5.2.1.2), encoded by k141_157_10.
- 4 Fumarylacetoacetate + H2O → Acetoacetate + Fumarate + H+ in the cytosol. Fumarylacetoacetase (EC 3.7.1.2), no gene assigned.
- 2-Hydroxyhepta-2-4-dienedioate ⇌ 2-Oxohept-3-ene-1,7-dioate in the cytosol. 2-hydroxyhepta-2,4-diene-1,7-dioate isomerase, encoded by k141_268_38.
- 2-Oxohept-3-ene-1,7-dioate + H2O → 2,4-Dihydroxyhept-2-enedioate in the cytosol. 2-oxo-hept-3-ene-1,7-dioate hydratase (EC 4.2.1.-), encoded by k141_234_8.

Genes: k141_268_38, k141_157_10, k141_234_8